phaeogem Ectocarpus sp3 FEMALE: UDP-N-acetyl-D-glucosamine biosynthesis II
Organism: Ectocarpus
5 reactions and 26 genes.

1. hexokinase (GLUCOKIN-RXN)
   D-glucopyranose + ATP -> D-glucopyranose 6-phosphate + ADP + H+  (cytosol)
   Genes: (Ecto_sp3_F_contig12019_1642_1) or (Ecto_sp3_F_contig3909_10622_1) or (Ecto_sp3_F_contig1929_5629_1) or (Ecto_sp3_F_contig8340_16537_1) or (Ecto_sp3_F_contig7681_15841_1)

2. beta-D-Glucose 6-phosphate ketol-isomerase (PGLUCISOM-RXN)
   α-D-glucose 6-phosphate <-> β-D-fructofuranose 6-phosphate  (cytosol)
   Genes: (Ecto_sp3_F_contig8955_17118_1) or (Ecto_sp3_F_contig14056_2990_1) or (Ecto_sp3_F_contig3185_9248_1) or (Ecto_sp3_F_contig8955_17118_1 and Ecto_sp3_F_contig3185_9248_1)

3. D-fructose-6-phosphate amidotransferase (L-GLN-FRUCT-6-P-AMINOTRANS-RXN)
   β-D-fructofuranose 6-phosphate + L-glutamine <-> D-glucosamine 6-phosphate + L-glutamate  (cytosol)
   Genes: (Ecto_sp3_F_contig7398_15534_1) or (Ecto_sp3_F_contig17435_4814_1) or (Ecto_sp3_F_contig24354_7339_1) or (Ecto_sp3_F_contig10439_463_1 and Ecto_sp3_F_contig24354_7339_1 and Ecto_sp3_F_contig6565_14622_1) or (Ecto_sp3_F_contig10439_463_1 and Ecto_sp3_F_contig24354_7339_1 and Ecto_sp3_F_contig6565_14622_1 and Ecto_sp3_F_contig17435_4814_1) or (Ecto_sp3_F_contig10439_463_1 and Ecto_sp3_F_contig6565_14622_1) or (Ecto_sp3_F_contig10439_463_1) or (Ecto_sp3_F_contig6565_14622_1)

4. N-Acetyl-D-glucosamine 1-phosphate 1,6-phosphomutase (PHOSACETYLGLUCOSAMINEMUT-RXN)
   N-acetyl-D-glucosamine 6-phosphate <-> N-acetyl-α-D-glucosamine 1-phosphate  (cytosol)
   Genes: (Ecto_sp3_F_contig1394_2890_1 and Ecto_sp3_F_contig13740_2770_1 and Ecto_sp3_F_contig6485_14547_1) or (Ecto_sp3_F_contig288_8546_1) or (Ecto_sp3_F_contig47286_12038_1) or (Ecto_sp3_F_contig1394_2890_1) or (Ecto_sp3_F_contig51656_12749_1) or (Ecto_sp3_F_contig6485_14547_1) or (Ecto_sp3_F_contig13740_2770_1) or (Ecto_sp3_F_contig1394_2890_1 and Ecto_sp3_F_contig6485_14547_1) or (Ecto_sp3_F_contig288_8546_1 and Ecto_sp3_F_contig51656_12749_1 and Ecto_sp3_F_contig47286_12038_1)

5. UTP:N-acetyl-alpha-D-glucosamine-1-phosphate uridylyltransferase (NAG1P-URIDYLTRANS-RXN)
   UTP + N-acetyl-α-D-glucosamine 1-phosphate + H+ -> UDP-N-acetyl-α-D-glucosamine + diphosphate  (cytosol)
   Genes: (Ecto_sp3_F_contig10163_248_1) or (Ecto_sp3_F_contig2162_6503_1) or (Ecto_sp3_F_contig693_15023_1) or (Ecto_sp3_F_contig6389_14435_1) or (Ecto_sp3_F_contig3336_9559_1) or (Ecto_sp3_F_contig13489_2626_1) or (Ecto_sp3_F_contig914_17306_1)

Genes: Ecto_sp3_F_contig12019_1642_1, Ecto_sp3_F_contig3909_10622_1, Ecto_sp3_F_contig1929_5629_1, Ecto_sp3_F_contig8340_16537_1, Ecto_sp3_F_contig7681_15841_1, Ecto_sp3_F_contig7398_15534_1, Ecto_sp3_F_contig17435_4814_1, Ecto_sp3_F_contig24354_7339_1, Ecto_sp3_F_contig10439_463_1, Ecto_sp3_F_contig6565_14622_1, Ecto_sp3_F_contig10163_248_1, Ecto_sp3_F_contig2162_6503_1, Ecto_sp3_F_contig693_15023_1, Ecto_sp3_F_contig6389_14435_1, Ecto_sp3_F_contig3336_9559_1, Ecto_sp3_F_contig13489_2626_1, Ecto_sp3_F_contig914_17306_1, Ecto_sp3_F_contig8955_17118_1, Ecto_sp3_F_contig14056_2990_1, Ecto_sp3_F_contig3185_9248_1, Ecto_sp3_F_contig1394_2890_1, Ecto_sp3_F_contig13740_2770_1, Ecto_sp3_F_contig6485_14547_1, Ecto_sp3_F_contig288_8546_1, Ecto_sp3_F_contig47286_12038_1, Ecto_sp3_F_contig51656_12749_1